# Metabolic pathways - Plasmodium yoelii (part 3 of 3)
KEGG pathway pyo01100
Organism: Plasmodium yoelii (Eukaryotes > Protists > Alveolates > Apicomplexans)
The steps and any description are KEGG's general ones. This genome's genes are matched to them by orthology.

Further reactions:
L-Cysteine + [Enzyme]-cysteine <=> [Enzyme]-S-sulfanylcysteine. [Enzyme]-cysteine + L-Cysteine <=> [Enzyme]-S-sulfanylcysteine + L-Alanine (R07460, EC 2.8.1.7). Catalysed by cysteine desulfurase: PY17X_0212700.
Mercaptopyruvate <=> L-Cysteine. L-Cysteine + 2-Oxoglutarate <=> Mercaptopyruvate + Glutamate (R00896, EC 2.6.1.1). Catalysed by aspartate aminotransferase, mitochondrial: PY17X_0302900.
Phosphoenolpyruvate <=> Pyruvate. Nucleoside triphosphate + Pyruvate <=> NDP + Phosphoenolpyruvate (R02320, EC 2.7.1.40). Catalysed by pyruvate kinase: PY17X_0521100, PY17X_1127000.
2-Oxoglutarate <=> Succinyl-CoA. 2-Oxoglutarate + CoA + NAD+ <=> Succinyl-CoA + CO2 + NADH + H+ (R08549, EC 1.2.1.105). Catalysed by 2-oxoglutarate dehydrogenase E1 component: PY17X_0710300; dihydrolipoyl dehydrogenase: PY17X_0715100, PY17X_1449400; 2-oxoglutarate dehydrogenase E2 component (dihydrolipoamide succinyltransferase): PY17X_1420800.
(S)-3-Hydroxyisobutyryl-CoA <=> (S)-3-Hydroxyisobutyrate. (S)-3-Hydroxyisobutyryl-CoA + H2O <=> CoA + (S)-3-Hydroxyisobutyrate (R05064, EC 3.1.2.4). Catalysed by 3-hydroxyisobutyryl-CoA hydrolase: PY17X_1456900.
2-Methylpropanoyl-CoA <=> [Dihydrolipoyllysine-residue (2-methylpropanoyl)transferase] S-(2-methylpropanoyl)dihydrolipoyllysine. 2-Methylpropanoyl-CoA + Enzyme N6-(dihydrolipoyl)lysine <=> CoA + [Dihydrolipoyllysine-residue (2-methylpropanoyl)transferase] S-(2-methylpropanoyl)dihydrolipoyllysine (R02662, EC 2.3.1.168). Catalysed by 2-oxoisovalerate dehydrogenase E2 component (dihydrolipoyl transacylase): PY17X_0404500.
Phenylpyruvate <=> 2-Hydroxy-3-phenylpropenoate (R01378, EC 5.3.2.1). Catalysed by phenylpyruvate tautomerase: PY17X_1446500.
3-(4-Hydroxyphenyl)pyruvate <=> 2-Hydroxy-3-(4-hydroxyphenyl)propenoate (R03342, EC 5.3.2.1). Catalysed by phenylpyruvate tautomerase: PY17X_1446500.
4-Coumaryl alcohol <=> p-Hydroxyphenyl lignin (R04007, EC 1.11.1.7). Catalysed by peroxiredoxin 6: PY17X_1231500.
Coniferyl alcohol <=> Guaiacyl lignin (R02596, EC 1.11.1.7). Catalysed by peroxiredoxin 6: PY17X_1231500.
Sinapyl alcohol <=> Syringyl lignin (R03919, EC 1.11.1.7). Catalysed by peroxiredoxin 6: PY17X_1231500.
Guanosine 3'-diphosphate 5'-triphosphate <=> Guanosine 3',5'-bis(diphosphate). Guanosine 3'-diphosphate 5'-triphosphate + H2O <=> Guanosine 3',5'-bis(diphosphate) + Orthophosphate (R03409, EC 3.6.1.11). Catalysed by exopolyphosphatase: PY17X_1042400.
GDP <=> GTP. GTP + Pyruvate <=> GDP + Phosphoenolpyruvate (R00430, EC 2.7.1.40). Catalysed by pyruvate kinase: PY17X_0521100, PY17X_1127000.
GTP <=> 3',5'-Cyclic GMP. GTP <=> 3',5'-Cyclic GMP + Diphosphate (R00434, EC 4.6.1.2). Catalysed by guanylate cyclase, other: PY17X_1138200.
3',5'-Cyclic GMP <=> GMP. 3',5'-Cyclic GMP + H2O <=> GMP (R01234, EC 3.1.4.17). Catalysed by 3',5'-cyclic-nucleotide phosphodiesterase: PY17X_1338400, PY17X_1421500.
Guanine <=> GMP. GMP + Diphosphate <=> Guanine + 5-Phospho-alpha-D-ribose 1-diphosphate (R01229, EC 2.4.2.8). Catalysed by hypoxanthine phosphoribosyltransferase: PY17X_1214000.
Xanthine <=> Xanthosine 5'-phosphate. Xanthosine 5'-phosphate + Diphosphate <=> Xanthine + 5-Phospho-alpha-D-ribose 1-diphosphate (R02142, EC 2.4.2.8). Catalysed by hypoxanthine phosphoribosyltransferase: PY17X_1214000.
dGTP <=> dGMP. dGTP + H2O <=> dGMP + Diphosphate (R01855, EC 3.6.1.-). Catalysed by XTP/dITP diphosphohydrolase: PY17X_0621000.
Dihydrofolate <=> Folate. Dihydrofolate + NAD+ <=> Folate + NADH + H+ (R02235, EC 1.5.1.3). Catalysed by dihydrofolate reductase / thymidylate synthase: PY17X_0719300.
Folate <=> Tetrahydrofolate. Tetrahydrofolate + 2 NAD+ <=> Folate + 2 NADH + 2 H+ (R00937, EC 1.5.1.3). Catalysed by dihydrofolate reductase / thymidylate synthase: PY17X_0719300.
Tetrahydrofolate <=> 10-Formyltetrahydrofolate. L-Methionyl-tRNA + 10-Formyltetrahydrofolate <=> Tetrahydrofolate + N-Formylmethionyl-tRNA (R03940, EC 2.1.2.9). Catalysed by methionyl-tRNA formyltransferase: PY17X_1413400.
Folate <=> Tetrahydrofolate. Tetrahydrofolate + 2 NADP+ <=> Folate + 2 NADPH + 2 H+ (R00940, EC 1.5.1.3). Catalysed by dihydrofolate reductase / thymidylate synthase: PY17X_0719300.
Dihydrofolate <=> Folate. Dihydrofolate + NADP+ <=> Folate + NADPH + H+ (R02236, EC 1.5.1.3). Catalysed by dihydrofolate reductase / thymidylate synthase: PY17X_0719300.
Thiosulfate <=> Sulfite. Thiosulfate + Cyanide ion <=> Sulfite + Thiocyanate (R01931, EC 2.8.1.1). Catalysed by thiosulfate/3-mercaptopyruvate sulfurtransferase: PY17X_0607500.
P1,P4-Bis(5'-adenosyl)tetraphosphate <=> ATP. P1,P4-Bis(5'-adenosyl)tetraphosphate + H2O <=> ATP + AMP (R00184, EC 3.6.1.17). Catalysed by bis(5'-nucleosidyl)-tetraphosphatase: PY17X_1238700.
3',5'-Cyclic AMP <=> AMP. 3',5'-Cyclic AMP + H2O <=> AMP (R00191, EC 3.1.4.17, 3.1.4.53). Catalysed by 3',5'-cyclic-nucleotide phosphodiesterase: PY17X_1338400, PY17X_1421500; cAMP-specific phosphodiesterase 4: PY17X_1421600.
dATP <=> dADP. dATP + Pyruvate <=> dADP + Phosphoenolpyruvate (R01138, EC 2.7.1.40). Catalysed by pyruvate kinase: PY17X_0521100, PY17X_1127000.
dADP <=> dAMP. ATP + dAMP <=> ADP + dADP (R01547, EC 2.7.4.3). Catalysed by adenylate kinase: PY17X_0714100, PY17X_0717800, PY17X_1210400; adenylate kinase: PY17X_0204200.
Deoxyadenosine <=> Deoxyinosine. Deoxyadenosine + H2O <=> Deoxyinosine + Ammonia (R02556, EC 3.5.4.4). Catalysed by adenosine deaminase: PY17X_0514700.
IMP <=> Hypoxanthine. IMP + Diphosphate <=> Hypoxanthine + 5-Phospho-alpha-D-ribose 1-diphosphate (R01132, EC 2.4.2.8). Catalysed by hypoxanthine phosphoribosyltransferase: PY17X_1214000.
Dimethylallyl diphosphate <=> tRNA containing 6-isopentenyladenosine. Dimethylallyl diphosphate + tRNA adenine <=> Diphosphate + tRNA containing 6-isopentenyladenosine (R01122, EC 2.5.1.75). Catalysed by tRNA dimethylallyltransferase: PY17X_0608600.
3-Methyl-2-oxobutanoic acid <=> [Dihydrolipoyllysine-residue (2-methylpropanoyl)transferase] S-(2-methylpropanoyl)dihydrolipoyllysine. 3-Methyl-2-oxobutanoic acid + Enzyme N6-(lipoyl)lysine <=> [Dihydrolipoyllysine-residue (2-methylpropanoyl)transferase] S-(2-methylpropanoyl)dihydrolipoyllysine + CO2 (R01701, EC 1.2.4.4). Catalysed by 2-oxoisovalerate dehydrogenase E1 component subunit alpha: PY17X_1412900; 2-oxoisovalerate dehydrogenase E1 component subunit beta: PY17X_1105300.
2-Oxobutanoate <=> 2-(alpha-Hydroxypropyl)thiamine diphosphate. 2-Oxobutanoate + Thiamin diphosphate <=> 2-(alpha-Hydroxypropyl)thiamine diphosphate + CO2 (R10996, EC 1.2.4.4). Catalysed by 2-oxoisovalerate dehydrogenase E1 component subunit alpha: PY17X_1412900; 2-oxoisovalerate dehydrogenase E1 component subunit beta: PY17X_1105300.
2-(alpha-Hydroxypropyl)thiamine diphosphate <=> Enzyme N6-(S-propyldihydrolipoyl)lysine. 2-(alpha-Hydroxypropyl)thiamine diphosphate + Enzyme N6-(lipoyl)lysine <=> Enzyme N6-(S-propyldihydrolipoyl)lysine + Thiamin diphosphate (R10997, EC 1.2.4.4). Catalysed by 2-oxoisovalerate dehydrogenase E1 component subunit alpha: PY17X_1412900; 2-oxoisovalerate dehydrogenase E1 component subunit beta: PY17X_1105300.
(S)-3-Methyl-2-oxopentanoic acid <=> [Dihydrolipoyllysine-residue (2-methylpropanoyl)transferase] S-(2-methylbutanoyl)dihydrolipoyllysine. (S)-3-Methyl-2-oxopentanoic acid + Enzyme N6-(lipoyl)lysine <=> [Dihydrolipoyllysine-residue (2-methylpropanoyl)transferase] S-(2-methylbutanoyl)dihydrolipoyllysine + CO2 (R04225, EC 1.2.4.4). Catalysed by 2-oxoisovalerate dehydrogenase E1 component subunit alpha: PY17X_1412900; 2-oxoisovalerate dehydrogenase E1 component subunit beta: PY17X_1105300.
(S)-2-Methylbutanoyl-CoA <=> [Dihydrolipoyllysine-residue (2-methylpropanoyl)transferase] S-(2-methylbutanoyl)dihydrolipoyllysine. (S)-2-Methylbutanoyl-CoA + Enzyme N6-(dihydrolipoyl)lysine <=> CoA + [Dihydrolipoyllysine-residue (2-methylpropanoyl)transferase] S-(2-methylbutanoyl)dihydrolipoyllysine (R03174, EC 2.3.1.168). Catalysed by 2-oxoisovalerate dehydrogenase E2 component (dihydrolipoyl transacylase): PY17X_0404500.
D-Fructose <=> D-Fructose 6-phosphate. ATP + D-Fructose <=> ADP + D-Fructose 6-phosphate (R00760, EC 2.7.1.1). Catalysed by hexokinase: PY17X_1124300.
D-Fructose 1-phosphate <=> Glycerone phosphate. D-Fructose 1-phosphate <=> Glycerone phosphate + D-Glyceraldehyde (R02568, EC 4.1.2.13). Catalysed by fructose-bisphosphate aldolase, class I: PY17X_1312400.
beta-D-Glucose <=> beta-D-Glucose 6-phosphate. ATP + beta-D-Glucose <=> ADP + beta-D-Glucose 6-phosphate (R01600, EC 2.7.1.1). Catalysed by hexokinase: PY17X_1124300.
CDP <=> CMP. ATP + CMP <=> ADP + CDP (R00512, EC 2.7.4.14). Catalysed by UMP-CMP kinase: PY17X_0203700.
dUDP <=> dUMP. ATP + dUMP <=> ADP + dUDP (R02098, EC 2.7.4.9). Catalysed by dTMP kinase: PY17X_1466800.
L-Serine <=> 5,10-Methylenetetrahydromethanopterin. L-Serine + 5,6,7,8-Tetrahydromethanopterin <=> 5,10-Methylenetetrahydromethanopterin + Glycine + H2O (R09099, EC 2.1.2.1). Catalysed by glycine hydroxymethyltransferase: PY17X_1452700.
Uroporphyrinogen I <=> Coproporphyrinogen I. Uroporphyrinogen I <=> Coproporphyrinogen I + 4 CO2 (R04972, EC 4.1.1.37). Catalysed by uroporphyrinogen decarboxylase: PY17X_0107400.
Heme <=> Cytochrome c. Cytochrome c <=> Apocytochrome c + Heme (R02480, EC 4.4.1.17). Catalysed by cytochrome c heme-lyase: PY17X_0605100, PY17X_1442000.
Heme <=> Heme O. Heme + H2O + trans,trans-Farnesyl diphosphate <=> Heme O + Diphosphate (R07411, EC 2.5.1.141). Catalysed by heme o synthase: PY17X_1237500.
Heme O <=> Heme A. Heme O + H2O + 2 Acceptor <=> Heme A + 2 Reduced acceptor (R07412, EC 1.17.99.9). Catalysed by heme a synthase: PY17X_1011400.
Hydroxyproline <=> L-1-Pyrroline-3-hydroxy-5-carboxylate. Hydroxyproline + NAD+ <=> L-1-Pyrroline-3-hydroxy-5-carboxylate + NADH + H+ (R03291, EC 1.5.1.2). Catalysed by pyrroline-5-carboxylate reductase: PY17X_1135700.
Hydroxyproline <=> L-1-Pyrroline-3-hydroxy-5-carboxylate. Hydroxyproline + NADP+ <=> L-1-Pyrroline-3-hydroxy-5-carboxylate + NADPH + H+ (R03293, EC 1.5.1.2). Catalysed by pyrroline-5-carboxylate reductase: PY17X_1135700.
alpha-D-Ribose 1-phosphate <=> D-Ribose 5-phosphate (R01057, EC 5.4.2.2). Catalysed by phosphoglucomutase: PY17X_1214100.
Riboflavin <=> FMN. FMN + H2O <=> Riboflavin + Orthophosphate (R00548, EC 3.1.3.2). Catalysed by tartrate-resistant acid phosphatase type 5: PY17X_0822300.
Thiamin diphosphate <=> Thiamin triphosphate. Thiamin diphosphate + ADP <=> Thiamin triphosphate + AMP (R11319, EC 2.7.4.3). Catalysed by adenylate kinase: PY17X_0714100, PY17X_0717800, PY17X_1210400.
myo-Inositol + CDP-diacylglycerol <=> 1-Phosphatidyl-D-myo-inositol. CDP-diacylglycerol + myo-Inositol <=> CMP + 1-Phosphatidyl-D-myo-inositol (R01802, EC 2.7.8.11). Catalysed by CDP-diacylglycerol--inositol 3-phosphatidyltransferase: PY17X_1415800.
1-Phosphatidyl-D-myo-inositol <=> 1-Phosphatidyl-1D-myo-inositol 3-phosphate. ATP + 1-Phosphatidyl-D-myo-inositol <=> ADP + 1-Phosphatidyl-1D-myo-inositol 3-phosphate (R03362, EC 2.7.1.137). Catalysed by phosphatidylinositol 3-kinase: PY17X_1116100.
2-Polyprenyl-6-methoxy-1,4-benzoquinone <=> 2-Polyprenyl-3-methyl-6-methoxy-1,4-benzoquinone. 2-Polyprenyl-6-methoxy-1,4-benzoquinone + S-Adenosyl-L-methionine <=> 2-Polyprenyl-3-methyl-6-methoxy-1,4-benzoquinone + S-Adenosyl-L-homocysteine (R08774). Catalysed by 2-methoxy-6-polyprenyl-1,4-benzoquinol methylase: PY17X_0303300.
Nicotinate D-ribonucleotide <=> Nicotinate. Nicotinate D-ribonucleotide + Diphosphate + ADP + Orthophosphate <=> Nicotinate + 5-Phospho-alpha-D-ribose 1-diphosphate + ATP + H2O + H+ (R01724, EC 6.3.4.21). Catalysed by nicotinate phosphoribosyltransferase: PY17X_1129200.
NAD+ <=> NADP+. ATP + NAD+ <=> ADP + NADP+ (R00104, EC 2.7.1.23). Catalysed by NAD+ kinase: PY17X_0817600.
NAD+ <=> NADP+. NADPH + NAD+ <=> NADP+ + NADH (R00112, EC 1.6.1.1). Catalysed by NAD(P) transhydrogenase: PY17X_1321000.
dGDP <=> dGTP. dGTP + Pyruvate <=> dGDP + Phosphoenolpyruvate (R01858, EC 2.7.1.40). Catalysed by pyruvate kinase: PY17X_0521100, PY17X_1127000.
dGDP <=> dGMP. ATP + dGMP <=> ADP + dGDP (R02090, EC 2.7.4.8). Catalysed by guanylate kinase: PY17X_0833000.
dCDP <=> dCMP. ATP + dCMP <=> ADP + dCDP (R01665, EC 2.7.4.14). Catalysed by UMP-CMP kinase: PY17X_0203700.
Links Enzyme N6-(lipoyl)lysine + 4-Methyl-2-oxopentanoate and [Dihydrolipoyllysine-residue (2-methylpropanoyl)transferase] S-(3-methylbutanoyl)dihydrolipoyllysine. 4-Methyl-2-oxopentanoate + Enzyme N6-(lipoyl)lysine <=> [Dihydrolipoyllysine-residue (2-methylpropanoyl)transferase] S-(3-methylbutanoyl)dihydrolipoyllysine + CO2 (R01702, EC 1.2.4.4). Catalysed by 2-oxoisovalerate dehydrogenase E1 component subunit alpha: PY17X_1412900; 2-oxoisovalerate dehydrogenase E1 component subunit beta: PY17X_1105300.
Pyridoxamine phosphate <=> Pyridoxamine. ATP + Pyridoxamine <=> ADP + Pyridoxamine phosphate (R02493, EC 2.7.1.35). Catalysed by pyridoxine kinase: PY17X_1234200.
Androstenedione <=> 5alpha-Androstane-3,17-dione. 5alpha-Androstane-3,17-dione + NADP+ <=> Androstenedione + NADPH + H+ (R10242, EC 1.3.1.22). Catalysed by 3-oxo-5-alpha-steroid 4-dehydrogenase 3 / polyprenol reductase: PY17X_1323400.
Estrone <=> Estradiol-17beta. Estradiol-17beta + NAD+ <=> Estrone + NADH + H+ (R02352, EC 1.1.1.62). Catalysed by 17beta-estradiol 17-dehydrogenase / very-long-chain 3-oxoacyl-CoA reductase: PY17X_0523800.
Estriol <=> 16alpha-Hydroxyestrone. Estriol + NAD+ <=> 16alpha-Hydroxyestrone + NADH + H+ (R04681, EC 1.1.1.62). Catalysed by 17beta-estradiol 17-dehydrogenase / very-long-chain 3-oxoacyl-CoA reductase: PY17X_0523800.
Estriol <=> 16alpha-Hydroxyestrone. Estriol + NADP+ <=> 16alpha-Hydroxyestrone + NADPH + H+ (R04682, EC 1.1.1.62). Catalysed by 17beta-estradiol 17-dehydrogenase / very-long-chain 3-oxoacyl-CoA reductase: PY17X_0523800.
Estrone <=> Estradiol-17beta. Estradiol-17beta + NADP+ <=> Estrone + NADPH + H+ (R02353, EC 1.1.1.62). Catalysed by 17beta-estradiol 17-dehydrogenase / very-long-chain 3-oxoacyl-CoA reductase: PY17X_0523800.
Very-long-chain acyl-CoA <=> Very-long-chain trans-2,3-dehydroacyl-CoA. Very-long-chain acyl-CoA + NADP+ <=> Very-long-chain trans-2,3-dehydroacyl-CoA + NADPH + H+ (R10828, EC 1.3.1.93). Catalysed by very-long-chain enoyl-CoA reductase: PY17X_0914200.
Propanoate <=> Propanoyl-CoA. ATP + Propanoate + CoA <=> AMP + Diphosphate + Propanoyl-CoA (R00925, EC 6.2.1.1). Catalysed by acetyl-CoA synthetase: PY17X_1128000.
alpha-D-Galactose 1-phosphate <=> UDP-alpha-D-galactose. UTP + alpha-D-Galactose 1-phosphate <=> Diphosphate + UDP-alpha-D-galactose (R00502, EC 2.7.7.64). Catalysed by UDP-sugar pyrophosphorylase: PY17X_1235700.
1-Alkyl-2-acylglycerol <=> 1-Alkyl-2-acylglycerophosphoethanolamine. CDP-ethanolamine + 1-Alkyl-2-acylglycerol <=> CMP + 1-Alkyl-2-acylglycerophosphoethanolamine (R06364, EC 2.7.8.1). Catalysed by ethanolaminephosphotransferase: PY17X_1128500.
sn-Glycerol 3-phosphate <=> Glycerone phosphate. sn-Glycerol 3-phosphate + NAD+ <=> Glycerone phosphate + NADH + H+ (R00842, EC 1.1.1.8). Catalysed by glycerol-3-phosphate dehydrogenase (NAD+): PY17X_0934900, PY17X_1434200.
sn-Glycerol 3-phosphate <=> Glycerol. ATP + Glycerol <=> ADP + sn-Glycerol 3-phosphate (R00847, EC 2.7.1.30). Catalysed by glycerol kinase: PY17X_1370100.
sn-Glycerol 3-phosphate <=> Glycerone phosphate. sn-Glycerol 3-phosphate + FAD <=> Glycerone phosphate + FADH2 (R00848, EC 1.1.5.3). Catalysed by glycerol-3-phosphate dehydrogenase: PY17X_0407000.
1,2-Diacyl-sn-glycerol <=> Phosphatidate. ATP + 1,2-Diacyl-sn-glycerol <=> ADP + Phosphatidate (R02240, EC 2.7.1.107). Catalysed by diacylglycerol kinase (ATP): PY17X_0834600, PY17X_1339300.
1-Diphosinositol pentakisphosphate <=> 1D-myo-Inositol 1,5-bis(diphosphate) 2,3,4,6-tetrakisphosphate. ATP + 1-Diphosinositol pentakisphosphate <=> ADP + 1D-myo-Inositol 1,5-bis(diphosphate) 2,3,4,6-tetrakisphosphate (R10548, EC 2.7.4.21). Catalysed by inositol-hexakisphosphate 5-kinase: PY17X_1416300.
Phytic acid <=> 5-PP-InsP5. ATP + Phytic acid <=> ADP + 5-PP-InsP5 (R09087, EC 2.7.4.21). Catalysed by inositol-hexakisphosphate 5-kinase: PY17X_1416300.
Phosphatidylethanolamine <=> Phosphatidylserine. Phosphatidylethanolamine + L-Serine <=> Phosphatidylserine + Ethanolamine (R07376, EC 2.7.8.29). Catalysed by phosphatidylserine synthase 2: PY17X_1144000.
CDP-diacylglycerol <=> Phosphatidylglycerophosphate. CDP-diacylglycerol + sn-Glycerol 3-phosphate <=> CMP + Phosphatidylglycerophosphate (R01801, EC 2.7.8.5). Catalysed by CDP-diacylglycerol---glycerol-3-phosphate 3-phosphatidyltransferase: PY17X_0710800.
Cardiolipin <=> Phosphatidylglycerol. 2 Phosphatidylglycerol <=> Cardiolipin + Glycerol (R07390, EC 2.7.8.-). Catalysed by cardiolipin synthase A/B: PY17X_0109600.
D-Glucose 6-phosphate <=> D-Glucose. ATP + D-Glucose <=> ADP + D-Glucose 6-phosphate (R00299, EC 2.7.1.1). Catalysed by hexokinase: PY17X_1124300.
D-Glucose 6-phosphate <=> D-Fructose 6-phosphate (R00771, EC 5.3.1.9). Catalysed by glucose-6-phosphate isomerase: PY17X_1010400.
D-Glucose 6-phosphate <=> 1D-myo-Inositol 3-phosphate (R07324, EC 5.5.1.4). Catalysed by myo-inositol-1-phosphate synthase: PY17X_1112500.
Cys-Gly <=> Glycine + L-Cysteine. Cys-Gly + H2O <=> L-Cysteine + Glycine (R00899, EC 3.4.11.1). Catalysed by leucyl aminopeptidase: PY17X_1313800.
Glutathione <=> R-S-Glutathione. RX + Glutathione <=> Halide + R-S-Glutathione (R03522, EC 2.5.1.18). Catalysed by glutathione S-transferase: PY17X_1025800.
R-S-Cysteinylglycine <=> S-Substituted L-cysteine. R-S-Cysteinylglycine + H2O <=> S-Substituted L-cysteine + Glycine (R04951, EC 3.4.11.1). Catalysed by leucyl aminopeptidase: PY17X_1313800.
Glutathione disulfide <=> Glutathione. 2 Glutathione + NADP+ <=> Glutathione disulfide + NADPH + H+ (R00115, EC 1.8.1.7). Catalysed by glutathione reductase (NADPH): PY17X_1025300.
Glutathione disulfide <=> Glutathione. Hydrogen peroxide + 2 Glutathione <=> Glutathione disulfide + 2 H2O (R00274, EC 1.11.1.9). Catalysed by glutathione peroxidase: PY17X_0613000.
Glutathione disulfide <=> Glutathione. 2 Glutathione + ROOH <=> Glutathione disulfide + H2O + ROH (R12578, EC 1.11.1.27). Catalysed by peroxiredoxin 6: PY17X_1231500.
P1,P3-Bis(5'-adenosyl) triphosphate <=> ADP. P1,P3-Bis(5'-adenosyl) triphosphate + H2O <=> ADP + AMP (R00187, EC 3.6.1.29). Catalysed by bis(5'-adenosyl)-triphosphatase: PY17X_0614400.
L-Asparagine <=> L-Aspartate. ATP + L-Aspartate + L-Glutamine + H2O <=> AMP + Diphosphate + L-Asparagine + L-Glutamate (R00578, EC 6.3.5.4). Catalysed by asparagine synthase (glutamine-hydrolysing): PY17X_0410100.
ITP <=> IMP. ITP + H2O <=> IMP + Diphosphate (R00720, EC 3.6.1.66). Catalysed by XTP/dITP diphosphohydrolase: PY17X_0621000.
ITP <=> IDP. ATP + IDP <=> ADP + ITP (R00722, EC 2.7.4.6). Catalysed by nucleoside-diphosphate kinase: PY17X_0105900, PY17X_1143700.
P1,P4-Bis(5'-uridyl) tetraphosphate <=> UTP. P1,P4-Bis(5'-uridyl) tetraphosphate + H2O <=> UTP + UMP (R00969, EC 3.6.1.17). Catalysed by bis(5'-nucleosidyl)-tetraphosphatase: PY17X_1238700.
Dolichyl phosphate D-mannose <=> GDP-mannose + Dolichyl phosphate. GDP-mannose + Dolichyl phosphate <=> GDP + Dolichyl phosphate D-mannose (R01009, EC 2.4.1.83). Catalysed by dolichol-phosphate mannosyltransferase: PY17X_0908800.
P1,P4-Bis(5'-guanosyl) tetraphosphate <=> GTP. P1,P4-Bis(5'-guanosyl) tetraphosphate + H2O <=> GTP + GMP (R01232, EC 3.6.1.17). Catalysed by bis(5'-nucleosidyl)-tetraphosphatase: PY17X_1238700.
Acyl-[acyl-carrier protein] <=> trans-2,3-Dehydroacyl-[acyl-carrier protein]. Acyl-[acyl-carrier protein] + NADP+ <=> trans-2,3-Dehydroacyl-[acyl-carrier protein] + NADPH + H+ (R01404, EC 1.3.1.10). Catalysed by enoyl-[acyl-carrier protein] reductase I: PY17X_1233300.
alpha-D-Xylose 1-phosphate <=> UDP-D-xylose. UTP + alpha-D-Xylose 1-phosphate <=> Diphosphate + UDP-D-xylose (R01471, EC 2.7.7.64). Catalysed by UDP-sugar pyrophosphorylase: PY17X_1235700.
(R)-S-Lactoylglutathione <=> (R)-Lactate. (R)-S-Lactoylglutathione + H2O <=> Glutathione + (R)-Lactate (R01736, EC 3.1.2.6). Catalysed by hydroxyacylglutathione hydrolase: PY17X_0606900, PY17X_1005400.
D-Glucosamine <=> D-Glucosamine 6-phosphate. ATP + D-Glucosamine <=> ADP + D-Glucosamine 6-phosphate (R01961, EC 2.7.1.1). Catalysed by hexokinase: PY17X_1124300.
5alpha-Pregnane-3,20-dione <=> Progesterone. 5alpha-Pregnane-3,20-dione + NADP+ <=> Progesterone + NADPH + H+ (R02208, EC 1.3.1.22). Catalysed by 3-oxo-5-alpha-steroid 4-dehydrogenase 3 / polyprenol reductase: PY17X_1323400.
Deoxyuridine <=> Uracil. Deoxyuridine + Orthophosphate <=> Uracil + 2-Deoxy-D-ribose 1-phosphate (R02484, EC 2.4.2.3). Catalysed by uridine phosphorylase: PY17X_1114100.
(R)-S-Lactoylglutathione <=> Methylglyoxal. (R)-S-Lactoylglutathione <=> Glutathione + Methylglyoxal (R02530, EC 4.4.1.5). Catalysed by lactoylglutathione lyase: PY17X_0105000, PY17X_0935900.
N-Trimethyl-2-aminoethylphosphonate <=> CMP-N-trimethyl-2-aminoethylphosphonate. CTP + N-Trimethyl-2-aminoethylphosphonate <=> Diphosphate + CMP-N-trimethyl-2-aminoethylphosphonate (R02590, EC 2.7.7.15). Catalysed by choline-phosphate cytidylyltransferase: PY17X_1416800.
beta-D-Fructose 6-phosphate <=> alpha-D-Glucose 6-phosphate. alpha-D-Glucose 6-phosphate <=> beta-D-Fructose 6-phosphate (R02740, EC 5.3.1.9). Catalysed by glucose-6-phosphate isomerase: PY17X_1010400.
2-Deoxy-D-ribose 5-phosphate <=> D-Glyceraldehyde 3-phosphate. 2-Deoxy-D-ribose 5-phosphate <=> D-Glyceraldehyde 3-phosphate + Acetaldehyde (R01066, EC 4.1.2.4). Catalysed by deoxyribose-phosphate aldolase: PY17X_0506900.
3-Oxoacyl-[acyl-carrier protein] <=> (3R)-3-Hydroxyacyl-[acyl-carrier protein]. (3R)-3-Hydroxyacyl-[acyl-carrier protein] + NADP+ <=> 3-Oxoacyl-[acyl-carrier protein] + NADPH + H+ (R02767, EC 1.1.1.100). Catalysed by 3-oxoacyl-[acyl-carrier protein] reductase: PY17X_0827100.
(3R)-3-Hydroxyacyl-[acyl-carrier protein] <=> trans-2,3-Dehydroacyl-[acyl-carrier protein]. (3R)-3-Hydroxyacyl-[acyl-carrier protein] <=> trans-2,3-Dehydroacyl-[acyl-carrier protein] + H2O (R10208, EC 4.2.1.59). Catalysed by 3-hydroxyacyl-[acyl-carrier-protein] dehydratase: PY17X_1342900.
P1,P4-Bis(5'-xanthosyl) tetraphosphate <=> XTP. P1,P4-Bis(5'-xanthosyl) tetraphosphate + H2O <=> XTP + Xanthosine 5'-phosphate (R02805, EC 3.6.1.17). Catalysed by bis(5'-nucleosidyl)-tetraphosphatase: PY17X_1238700.
XTP <=> Xanthosine 5'-phosphate. XTP + H2O <=> Xanthosine 5'-phosphate + Diphosphate (R02720, EC 3.6.1.66). Catalysed by XTP/dITP diphosphohydrolase: PY17X_0621000.
Pantetheine <=> Pantetheine 4'-phosphate. ATP + Pantetheine <=> ADP + Pantetheine 4'-phosphate (R02971, EC 2.7.1.33). Catalysed by type II pantothenate kinase: PY17X_1024500.
Carbamate <=> Carbamoyl phosphate. ATP + Carbamate <=> ADP + Carbamoyl phosphate (R01395, EC 6.3.5.5). Catalysed by carbamoyl-phosphate synthase: PY17X_1408400.
Hydrogen selenide <=> Selenophosphoric acid. ATP + Hydrogen selenide + H2O <=> AMP + Selenophosphoric acid + Orthophosphate (R03595, EC 2.7.9.3). Catalysed by selenide, water dikinase: PY17X_0814900.
Selenophosphoric acid <=> L-Selenocysteinyl-tRNA(Sec). O-Phosphoseryl-tRNA(Sec) + Selenophosphoric acid + H2O <=> L-Selenocysteinyl-tRNA(Sec) + 2 Orthophosphate (R08224, EC 2.9.1.2). Catalysed by O-phospho-L-seryl-tRNASec:L-selenocysteinyl-tRNA synthase: PY17X_0606400.
Glutaminyl-tRNA <=> L-Glutamine. ATP + L-Glutamine + tRNA(Gln) <=> AMP + Diphosphate + Glutaminyl-tRNA (R03652, EC 6.1.1.18). Catalysed by glutaminyl-tRNA synthetase: PY17X_1351500.
Tryparedoxin <=> Tryparedoxin disulfide. 2'-Deoxyribonucleoside diphosphate + Tryparedoxin disulfide + H2O <=> Ribonucleoside diphosphate + Tryparedoxin (R08363, EC 1.17.4.1). Catalysed by ribonucleoside-diphosphate reductase subunit M1: PY17X_0614100; ribonucleoside-diphosphate reductase subunit M2: PY17X_1039000, PY17X_1217400.
Protein lysine <=> Protein N6-methyl-L-lysine. Protein lysine + S-Adenosyl-L-methionine <=> Protein N6-methyl-L-lysine + S-Adenosyl-L-homocysteine (R03875, EC 2.1.1.361). Catalysed by [histone H4]-lysine20 N-methyltransferase SETD8: PY17X_1003000.
2-Aminoethylphosphonate <=> CMP-2-aminoethylphosphonate. CTP + 2-Aminoethylphosphonate <=> Diphosphate + CMP-2-aminoethylphosphonate (R04247, EC 2.7.7.14). Catalysed by ethanolamine-phosphate cytidylyltransferase: PY17X_1366200.
CMP-2-aminoethylphosphonate <=> Diacylglyceryl-2-aminoethylphosphonate. CMP-2-aminoethylphosphonate + 1,2-Diacyl-sn-glycerol <=> CMP + Diacylglyceryl-2-aminoethylphosphonate (R04920, EC 2.7.8.1). Catalysed by ethanolaminephosphotransferase: PY17X_1128500.
O-1-Alk-1-enyl-2-acyl-sn-glycero-3-phosphoethanolamine <=> 1-Alkenyl-2-acylglycerol. O-1-Alk-1-enyl-2-acyl-sn-glycero-3-phosphoethanolamine + CMP <=> 1-Alkenyl-2-acylglycerol + CDP-ethanolamine (R07384, EC 2.7.8.1). Catalysed by ethanolaminephosphotransferase: PY17X_1128500.
L-Selenomethionine <=> Selenomethionyl-tRNA(Met). ATP + L-Selenomethionine + tRNA(Met) <=> AMP + Diphosphate + Selenomethionyl-tRNA(Met) (R04773, EC 6.1.1.10). Catalysed by methionyl-tRNA synthetase: PY17X_0519800, PY17X_1206400.
(R)-Lipoate <=> Lipoyl-AMP. ATP + (R)-Lipoate <=> Diphosphate + Lipoyl-AMP (R07770, EC 6.3.1.20). Catalysed by lipoate---protein ligase: PY17X_1414800.
Lipoyl-AMP <=> Enzyme N6-(lipoyl)lysine. Dihydrolipoyl-AMP + Lipoyl-carrier protein E2 <=> Enzyme N6-(lipoyl)lysine + AMP + 2 H+ (R12435). Catalysed by lipoyl-AMP:Nepsilon-lysine lipoyltransferase / lipoyl(octanoyl) transferase: PY17X_0827800.
Very-long-chain (3R)-3-hydroxyacyl-CoA <=> Very-long-chain 3-oxoacyl-CoA. Very-long-chain (3R)-3-hydroxyacyl-CoA + NADP+ <=> Very-long-chain 3-oxoacyl-CoA + NADPH + H+ (R10826, EC 1.1.1.330). Catalysed by 17beta-estradiol 17-dehydrogenase / very-long-chain 3-oxoacyl-CoA reductase: PY17X_0523800.
Very-long-chain (3R)-3-hydroxyacyl-CoA <=> Very-long-chain trans-2,3-dehydroacyl-CoA. Very-long-chain (3R)-3-hydroxyacyl-CoA <=> Very-long-chain trans-2,3-dehydroacyl-CoA + H2O (R10827, EC 4.2.1.134). Catalysed by very-long-chain (3R)-3-hydroxyacyl-CoA dehydratase: PY17X_1351400.
(S)-2-Aminobutanoate <=> gamma-L-Glutamyl-L-2-aminobutyrate. ATP + L-Glutamate + (S)-2-Aminobutanoate <=> ADP + Orthophosphate + gamma-L-Glutamyl-L-2-aminobutyrate (R10993, EC 6.3.2.2). Catalysed by glutamate---cysteine ligase catalytic subunit: PY17X_0823100.
gamma-L-Glutamyl-L-2-aminobutyrate <=> Ophthalmate. ATP + gamma-L-Glutamyl-L-2-aminobutyrate + Glycine <=> ADP + Orthophosphate + Ophthalmate (R10994, EC 6.3.2.3). Catalysed by glutathione synthase: PY17X_1112900.
(R)-Lipoate <=> Enzyme N6-(lipoyl)lysine. ATP + (R)-Lipoate + [Lipoyl-carrier protein]-L-lysine <=> Protein N6-(lipoyl)lysine + AMP + Diphosphate (R11143, EC 6.3.1.20). Catalysed by lipoate---protein ligase: PY17X_1414800.
Polyprenol <=> Dolichol. Dolichol + NADP+ <=> Polyprenol + NADPH + H+ (R12299, EC 1.3.1.94). Catalysed by 3-oxo-5-alpha-steroid 4-dehydrogenase 3 / polyprenol reductase: PY17X_1323400.
Dolichal <=> ditrans,polycis-Polyprenal. Dolichal + NADP+ <=> ditrans,polycis-Polyprenal + NADPH + H+ (R13444, EC 1.3.1.94). Catalysed by 3-oxo-5-alpha-steroid 4-dehydrogenase 3 / polyprenol reductase: PY17X_1323400.
(R)-Lipoate <=> Lipoylprotein. ATP + (R)-Lipoate + Glycine cleavage system H <=> Lipoylprotein + AMP + Diphosphate (R12433, EC 6.3.1.20). Catalysed by lipoate---protein ligase: PY17X_1414800.
Dihydrolipoate <=> Dihydrolipoyl-AMP. ATP + Dihydrolipoate <=> Dihydrolipoyl-AMP + Diphosphate (R12434). Catalysed by lipoate---protein ligase: PY17X_1414800.
Acyl-[acyl-carrier protein] + Malonyl-[acyl-carrier protein] <=> 3-Oxoacyl-[acyl-carrier protein] + CO2 + Acyl-carrier protein (R02768, EC 2.3.1.179). Catalysed by 3-oxoacyl-[acyl-carrier-protein] synthase II: PY17X_1126500.

Other genes on the map:
PY17X_1307100: cytochrome b-c1 complex subunit Rieske, putative [K00411; EC 7.1.1.8]
PY17X_1330100: cytochrome c1 precursor, putative [K00413]
PY17X_1019200: cytochrome b-c1 complex subunit 6, putative [K00416]
PY17X_1213900: cytochrome b-c1 complex subunit 7, putative [K00417]
PY17X_1111900: stearoyl-CoA desaturase, putative [K00507; EC 1.14.19.1]
PY17X_0806200: ATP synthase subunit C, putative [K02128]
PY17X_0314300: ATP synthase F1 subunit alpha [K02132]
PY17X_1452800: ATP synthase F1subunit beta [K02133; EC 7.1.2.2]
PY17X_0902800: ATP synthase subunit delta, mitochondrial, putative [K02134]
PY17X_1423800: ATP synthase subunit epsilon, mitochondrial, putative [K02135]
PY17X_1411600: ATP synthase F1 subunit gamma [K02136]
PY17X_1410300: ATP synthase F1 subunit delta [K02137]
PY17X_1406800: V-type proton ATPase subunit H, putative [K02144]
PY17X_1412200: V-type ATPase subunit A [K02145; EC 7.1.2.2]
PY17X_1332800: ATP synthase (C/AC39) subunit, putative [K02146]
PY17X_1005200: V-type ATPase subunit B [K02147]
PY17X_0208600: V-type proton ATPase subunit C, putative [K02148]
PY17X_1360700: V-type ATPase subunit D [K02149]
PY17X_0838700: V-type proton ATPase subunit E, putative [K02150]
PY17X_0910300: V-type proton ATPase subunit F, putative [K02151]
PY17X_1343100: V-type proton ATPase subunit G, putative [K02152]
PY17X_0622100: V-type ATPase V0 subunit e, putative [K02153]
PY17X_1227000: V-type proton ATPase subunit a, putative [K02154]
PY17X_1237400: V-type proton ATPase 16 kDa proteolipid subunit, putative [K02155]
PY17X_1304500: uncharacterized protein [K02258]
PY17X_0510900: cytochrome c oxidase copper chaperone, putative [K02260]
PY17X_1015300: cytochrome c oxidase subunit 2, putative [K02261]
PY17X_0831900: cytochrome c oxidase subunit 5B, putative [K02265]
PY17X_0832100: cytochrome c oxidase subunit 6B, putative [K02267]
PY17X_1418300: ferredoxin, putative [K02639]
PY17X_1123500: ferredoxin--NADP reductase, putative [K02641; EC 1.18.1.2]
PY17X_0520900: acetyl-CoA transporter, putative [K03372; EC 2.3.1.-]
PY17X_1132400: V-type proton ATPase 21 kDa proteolipid subunit, putative [K03661]
PY17X_0819300: type II NADH:ubiquinone oxidoreductase, putative [K03885; EC 1.6.5.9]
PY17X_0928200: GPI transamidase component GPI16, putative [K05292]
PY17X_1350500: GPI transamidase subunit PIG-U, putative [K05293]
PY17X_1040400: cytochrome c, putative [K08738]
PY17X_1412000: cytochrome c, putative [K08738]

Modules complete in this genome:
Adenine ribonucleotide biosynthesis, IMP => ADP,ATP (M00049)
Guanine ribonucleotide biosynthesis, IMP => GDP,GTP (M00050)
Pyrimidine ribonucleotide biosynthesis, UMP => UDP/UTP,CDP/CTP (M00052)
Deoxyribonucleotide biosynthesis, ADP/GDP/CDP/UDP => dATP/dGTP/dCTP/dUTP (M00053)
beta-Oxidation, acyl-CoA synthesis (M00086)
Citrate cycle, first carbon oxidation, oxaloacetate => 2-oxoglutarate (M00010)
Glycolysis, core module involving three-carbon compounds (M00002)
PRPP biosynthesis, ribose-5P => PRPP (M00005)
Pentose phosphate pathway, oxidative phase, glucose-6P => ribulose-5P (M00006)
Glycolysis (Embden-Meyerhof pathway), glucose => pyruvate (M00001)
Fatty acid elongation in endoplasmic reticulum (M00415)
UDP-Glc biosynthesis, Glc => UDP-Glc (M00549)
Fatty acid biosynthesis, initiation (M00082)
Fatty acid biosynthesis, elongation (M00083)
Pyruvate oxidation, pyruvate => acetyl-CoA (M00307)
Triacylglycerol biosynthesis (M00089)
Phosphatidylethanolamine (PE) biosynthesis, ethanolamine => PE (M00092)
Tetrahydrofolate biosynthesis, mediated by PTPS, GTP => THF (M00841)
Pyrimidine deoxyribonucleotide biosynthesis, UDP => dTTP (M00938)
Pyridoxal phosphate biosynthesis, R5P + glyceraldehyde-3P + glutamine => pyridoxal-P (M00916)
GDP-L-Fuc biosynthesis, GDP-Man => GDP-L-Fuc (M01016)
GDP-Man biosynthesis, Man => GDP-Man (M01015)

Related pathways:
Glycolysis / Gluconeogenesis; Citrate cycle (TCA cycle); Pentose phosphate pathway; Pentose and glucuronate interconversions; Fructose and mannose metabolism; Galactose metabolism; Fatty acid biosynthesis; Fatty acid elongation; Fatty acid degradation; Oxidative phosphorylation; Arginine biosynthesis; Purine metabolism; Pyrimidine metabolism; Alanine, aspartate and glutamate metabolism; Glycine, serine and threonine metabolism; Cysteine and methionine metabolism; Valine, leucine and isoleucine degradation; Lysine degradation; Arginine and proline metabolism; Tyrosine metabolism; Phenylalanine metabolism; Tryptophan metabolism; Phenylalanine, tyrosine and tryptophan biosynthesis; Phosphonate and phosphinate metabolism; Selenocompound metabolism; Glutathione metabolism; Starch and sucrose metabolism; N-Glycan biosynthesis; Various types of N-glycan biosynthesis; Other types of O-glycan biosynthesis; Amino sugar and nucleotide sugar metabolism; Glycerolipid metabolism; Inositol phosphate metabolism; Glycosylphosphatidylinositol (GPI)-anchor biosynthesis; Glycerophospholipid metabolism; Ether lipid metabolism; Glycosphingolipid biosynthesis - ganglio series; Pyruvate metabolism; Glyoxylate and dicarboxylate metabolism; Propanoate metabolism; One carbon pool by folate; Thiamine metabolism; Riboflavin metabolism; Vitamin B6 metabolism; Nicotinate and nicotinamide metabolism; Pantothenate and CoA biosynthesis; Biotin metabolism; Lipoic acid metabolism; Folate biosynthesis; Porphyrin metabolism; Terpenoid backbone biosynthesis; Nitrogen metabolism; Biosynthesis of unsaturated fatty acids
